De Novo Triacylglycerol Biosynthesis TG(a-21:0/a-25:0/i-19:0) (SMP0110583, PW111626)

Organism: Bos taurus
Category: Metabolic
Propagated by homology from PW039286

Summary:
A triglyceride (TG, triacylglycerol, TAG, or triacylglyceride) is an ester derived from glycerol and three fatty acids. Triglycerides are the main constituents of body fat in humans and other animals, as well as vegetable fat. They are also present in the blood to enable the bidirectional transference of adipose fat and blood glucose from the liver, and are a major component of human skin oils (Wikipedia). De novo biosynthesis of triglycerides is also known as the phosphatidic acid pathway, and it is mainly associated with the liver and adipose tissue. All membrane-localized enzymes are coloured dark green in the image. First, dihydroxyacetone phosphate (or glycerone phosphate) from glycolysis is used by the cytosolic enzyme glycerol-3-phosphate dehydrogenase [NAD(+)] to synthesize sn-glycerol 3-phosphate. Second, the mitochondrial outer membrane enzyme glycerol-3-phosphate acyltransferase esterifies an acyl-group to the sn-1 position of sn-glycerol 3-phosphate to form 1-acyl-sn-glycerol 3-phosphate (lysophosphatidic acid or LPA). The next three steps are localized to the endoplasmic reticulum membrane. The enzyme 1-acyl-sn-glycerol-3-phosphate acyltransferase converts LPA into phosphatidic acid (1,2-diacyl-sn-glycerol 3-phosphate) by esterifying an acyl-group to the sn-2 position of the glycerol backbone. Next, magnesium-dependent phosphatidate phosphatase catalyzes the conversion of phosphatidic acid into diacylglycerol. Last, the enzyme diacylglycerol O-acyltransferase synthesizes triacylglycerol from diacylglycerol and a fatty acyl-CoA.

Reactions:
1. NADH + Dihydroxyacetone phosphate + Hydrogen Ion => NAD + Glycerol 3-phosphate; enzyme: Glycerol-3-phosphate dehydrogenase [NAD(+)], cytoplasmic (GPD1)
2. Anteisoheneicosanoyl-CoA + Glycerol 3-phosphate => Coenzyme A + LPA(a-21:0/0:0); enzyme: Dihydroxyacetone phosphate acyltransferase (GNPAT)
3. Transport: LPA(a-21:0/0:0) [Mitochondrial Outer Membrane] => LPA(a-21:0/0:0) [Endoplasmic Reticulum Membrane]
4. Anteisopentacosanoyl-CoA + LPA(a-21:0/0:0) => Coenzyme A + PA(a-21:0/a-25:0); enzyme: 1-acyl-sn-glycerol-3-phosphate acyltransferase alpha (AGPAT1)
5. Water + PA(a-21:0/a-25:0) => DG(a-21:0/a-25:0/0:0) + Phosphate; enzyme: Lipin 1 (LPIN1)
6. DG(a-21:0/a-25:0/0:0) + Isononadecanoyl-CoA => Coenzyme A + TG(a-21:0/a-25:0/i-19:0); enzyme: Diacylglycerol O-acyltransferase 1 (DGAT1)

Linked pathways:
Glycolysis via Dihydroxyacetone phosphate

Proteins:
Glycerol-3-phosphate dehydrogenase [NAD(+)], cytoplasmic (GPD1, Q5EA88); Dihydroxyacetone phosphate acyltransferase (GNPAT, A4IF87); Lipin 1 (LPIN1, E1BPE8); Diacylglycerol O-acyltransferase 1 (DGAT1, Q8MK44); 1-acyl-sn-glycerol-3-phosphate acyltransferase alpha (AGPAT1, Q95JH2)

Metabolites:
Anteisoheneicosanoyl-CoA; Anteisopentacosanoyl-CoA; Coenzyme A; DG(a-21:0/a-25:0/0:0); Dihydroxyacetone phosphate; Glycerol 3-phosphate; Hydrogen Ion; Isononadecanoyl-CoA; LPA(a-21:0/0:0); NAD; NADH; PA(a-21:0/a-25:0); Phosphate; TG(a-21:0/a-25:0/i-19:0); Water

References:
PMID 8944226